997890.6 (emmamglass/PATHGENN): genome-scale metabolic model of Bacteroides uniformis CL03T12C37
File 997890.6.sbml in the GitHub repository emmamglass/PATHGENN.

The model has 1113 reactions, 1203 metabolites and 1092 genes. Metabolites by compartment: cytosol 1165, extracellular 38.
The model file names no subsystems; reactions are grouped by the subsystem or pathway that their identifiers have in BiGG, VMH, KEGG or MetaCyc, so a group may be only a fragment of its pathway.

Subsystems (reactions, genes):
- Reactions with no subsystem: 94, 199
- Purine metabolism: 67, 94
- Pyrimidine metabolism: 59, 52
- Fatty acid biosynthesis: 43, 23
- Exchange and demand reactions: 43, 0
- Transport: 34, 0
- Porphyrin and chlorophyll metabolism: 30, 34
- Glycolysis / Gluconeogenesis: 27, 47
- Glycine, serine and threonine metabolism: 26, 31
- Cysteine and methionine metabolism: 23, 42
- Arginine and proline metabolism: 23, 21
- Amino sugar and nucleotide sugar metabolism: 21, 47
- Galactose metabolism: 20, 54
- Lipopolysaccharide biosynthesis: 19, 22
- Phenylalanine, tyrosine and tryptophan biosynthesis: 18, 25
- Alanine, aspartate and glutamate metabolism: 18, 35
- Starch and sucrose metabolism: 18, 56
- Valine, leucine and isoleucine biosynthesis: 17, 12
- Ubiquinone and other terpenoid-quinone biosynthesis: 17, 23
- Pentose phosphate pathway: 17, 31
- Folate biosynthesis: 17, 19
- Pentose and glucuronate interconversions: 17, 22
- One carbon pool by folate: 17, 14
- Glycerophospholipid metabolism: 16, 19
- Fructose and mannose metabolism: 15, 26
- Pantothenate and CoA biosynthesis: 15, 16
- Nicotinate and nicotinamide metabolism: 15, 18
- Vitamin B6 metabolism: 14, 12
- Histidine metabolism: 14, 18
- Lysine biosynthesis: 13, 18
- Pyruvate metabolism: 13, 22
- Terpenoid backbone biosynthesis: 12, 11
- Valine, leucine and isoleucine degradation: 12, 11
- Riboflavin metabolism: 10, 12
- Drug metabolism - other enzymes: 10, 16
- Chlorocyclohexane and chlorobenzene degradation: 10, 4
- Citrate cycle (TCA cycle): 9, 14
- Glutathione metabolism: 9, 13
- Glyoxylate and dicarboxylate metabolism: 9, 14
- Methane metabolism: 8, 15
- Propanoate metabolism: 8, 9
- Streptomycin biosynthesis: 8, 17
- Thiamine metabolism: 8, 19
- Phenylalanine metabolism: 7, 15
- Biotin metabolism: 7, 7
- Inositol phosphate metabolism: 7, 9
- Butanoate metabolism: 7, 6
- Nitrogen metabolism: 6, 15
- Selenocompound metabolism: 6, 23
- Peptidoglycan biosynthesis: 6, 10
- Glycerolipid metabolism: 6, 16
- Toluene degradation: 6, 4
- Glucosinolate biosynthesis: 6, 1
- Fatty Acid Degradation: 6, 6
- Fatty acid elongation: 6, 2
- Taurine and hypotaurine metabolism: 5, 5
- Tryptophan metabolism: 5, 5
- Sphingolipid metabolism: 5, 37
- Phosphonate and phosphinate metabolism: 5, 5
- Chloroalkane and chloroalkene degradation: 5, 5
- D-Glutamine and D-glutamate metabolism: 4, 5
- Benzoate degradation: 4, 10
- Tyrosine metabolism: 4, 3
- Primary bile acid biosynthesis: 4, 2
- Ascorbate and aldarate metabolism: 3, 6
- Lipoic acid metabolism: 3, 4
- Cyanoamino acid metabolism: 3, 24
- beta-Alanine metabolism: 3, 5
- D-Alanine metabolism: 3, 7
- Steroid hormone biosynthesis: 3, 2
- fatty acid beta-oxidation II (peroxisome): 3, 3
- Retinol metabolism: 3, 2
- Aminobenzoate degradation: 3, 3
- Fluorobenzoate degradation: 3, 3
- Drug metabolism - cytochrome P450: 3, 1
- Monoterpenoid biosynthesis: 3, 1
- superpathway of phospholipid biosynthesis I (bacteria): 3, 0
- Phenylpropanoid biosynthesis: 2, 23
- Carbon fixation in photosynthetic organisms: 2, 7
- molybdenum cofactor biosynthesis: 2, 3
- Styrene degradation: 2, 2
- Naphthalene degradation: 2, 1
- Arachidonic acid metabolism: 2, 2
- Butirosin and neomycin biosynthesis: 2, 4
- Biosynthesis of ansamycins: 1, 5
- nylon-6 oligomer degradation: 1, 1
- Penicillin and cephalosporin biosynthesis: 1, 3
- Polyketide sugar unit biosynthesis: 1, 1
- Biosynthesis of unsaturated fatty acids: 1, 6
- lactose degradation II: 1, 23
- pyruvate fermentation to acetate and lactate I: 1, 1
- superpathway of cytosolic glycolysis (plants), pyruvate dehydrogenase and TCA cycle: 1, 1
- Glycosphingolipid biosynthesis - ganglio series: 1, 11
- superpathway of seleno-compound metabolism: 1, 3
- N-Glycan biosynthesis: 1, 4
- Caprolactam degradation: 1, 4
- cyanate degradation: 1, 2
- Flavone and flavonol biosynthesis: 1, 2
- Sulfur metabolism: 1, 2
- beta-alanine biosynthesis II: 1, 2
- enterobacterial common antigen biosynthesis: 1, 4
- Metabolism of xenobiotics by cytochrome P450: 1, 1
- Kdo transfer to lipid IVA III (Chlamydia): 1, 2
- Rapoport-Luebering glycolytic shunt: 1, 1
- Limonene and pinene degradation: 1, 1
- Ether lipid metabolism: 1, 2
- Xylene degradation: 1, 1
- Lysine degradation: 1, 1
- superpathway of (Kdo)2-lipid A biosynthesis: 1, 1
- Biosynthesis of type II polyketide products: 1, 1
- thiazole biosynthesis III (eukaryotes): 1, 0
- thiazole component of thiamine diphosphate biosynthesis IV: 1, 0
- iron reduction and absorption: 1, 0
- C4 photosynthetic carbon assimilation cycle, NAD-ME type: 1, 0

Biomass reaction Biomass Reaction: 0.4 Protein biosynthesis + 0.15 RNA transcription + 0.05 DNA replication + 0.05 Lipid + 0.2 Cofactor Pool + 20 H2O + 20 ATP => Biomass + 20 ADP + 20 Phosphate